Galactose metabolism in Pantoea agglomerans 299R
Subsystem of Pantoea_agglomerans_299R_SEED_model (roschlec/phdproject), a genome-scale metabolic model of Pantoea agglomerans 299R. It holds 11 reactions and 14 genes.
The model file names no subsystems; reactions are grouped by the subsystem or pathway that their identifiers have in BiGG, VMH, KEGG or MetaCyc, so a group may be only a fragment of its pathway.

- D-Galactonate → H2O + 2-Dehydro-3-deoxy-D-galactonate in the cytosol_0. D-Galactonate hydro-lyase (EC 4.2.1.6), encoded by fig|6666666.267997.peg.781 or fig|6666666.267997.peg.781.
- ATP + 2-Dehydro-3-deoxy-D-galactonate ⇌ ADP + H+ + 2-Dehydro-3-deoxy-D-galactonate 6-phosphate in the cytosol_0. ATP:2-dehydro-3-deoxy-galactonokinase (EC 2.7.1.178, 2.7.1.58), encoded by fig|6666666.267997.peg.783.
- 2-Dehydro-3-deoxy-D-galactonate 6-phosphate ⇌ Pyruvate + Glyceraldehyde3-phosphate in the cytosol_0. 2 dehydro 3 deoxy D galactonate 6 phosphate D glyceraldehyde 3 phosphate lyase pyruvate forming (EC 4.1.2.21, 4.1.2.55), encoded by fig|6666666.267997.peg.782 or fig|6666666.267997.peg.205.
- D-Tagatose 1,6-biphosphate ⇌ Glycerone-phosphate + Glyceraldehyde3-phosphate in the cytosol_0. D tagatose 1 6 bisphosphate D glyceraldehyde 3 phosphate lyase glycerone phosphate forming (EC 4.1.2.40), encoded by fig|6666666.267997.peg.3035.
- UDP-glucose ⇌ UDP-galactose in the cytosol_0. UDPglucose 4-epimerase (EC 5.1.3.2), encoded by fig|6666666.267997.peg.1317.
- UTP + D-Galactose 1-phosphate ⇌ PPi + UDP-galactose in the cytosol_0. UTP alpha D galactose 1 phosphate uridylyltransferase (EC 2.7.7.10), encoded by fig|6666666.267997.peg.2181.
- H2O + Melitose → D-Fructose + Melibiose in the cytosol_0. Raffinose fructohydrolase (EC 3.2.1.26), encoded by fig|6666666.267997.peg.1502.
- H2O + Lactose-6-phosphate → beta-D-Glucose + 6-Phospho-D-galactose in the cytosol_0. Lactose 6-phosphate 6-phosphogalactohydrolase (EC 3.2.1.85), encoded by fig|6666666.267997.peg.2070.
- 6-Phospho-D-galactose ⇌ D-Tagatose 6-phosphate in the cytosol_0. D-Galactose 6-phosphate ketol-isomerase (EC 5.3.1.26), encoded by fig|6666666.267997.peg.2990.
- ATP + D-Tagatose 6-phosphate ⇌ ADP + H+ + D-Tagatose 1,6-biphosphate in the cytosol_0. ATP:D-tagatose-6-phosphate 1-phosphotransferase (EC 2.7.1.11, 2.7.1.144, 2.7.1.56), encoded by (unknown gene and fig|6666666.267997.peg.3403) or (fig|6666666.267997.peg.3032 or fig|6666666.267997.peg.1822) or fig|6666666.267997.peg.2182.
- ATP + Galactose ⇌ ADP + H+ + D-Galactose 1-phosphate in the cytosol_0. ATP:D-galactose 1-phosphotransferase (EC 2.7.1.6), encoded by fig|6666666.267997.peg.2182.

Genes: fig|6666666.267997.peg.3403, fig|6666666.267997.peg.3032, fig|6666666.267997.peg.1822, fig|6666666.267997.peg.2182, fig|6666666.267997.peg.781, fig|6666666.267997.peg.1317, fig|6666666.267997.peg.783, fig|6666666.267997.peg.3035, fig|6666666.267997.peg.2990, fig|6666666.267997.peg.2181, fig|6666666.267997.peg.1502, fig|6666666.267997.peg.2070, fig|6666666.267997.peg.782, fig|6666666.267997.peg.205